Chloroalkane and chloroalkene degradation in Lacticaseibacillus rhamnosus
Subsystem of Lactobacillus rhamnosus strain 116 (Tjmoutinho/Lactobacillus), a genome-scale metabolic model of Lacticaseibacillus rhamnosus. It holds 3 reactions and 3 genes.
The model file names no subsystems; reactions are grouped by the subsystem or pathway that their identifiers have in BiGG, VMH, KEGG or MetaCyc, so a group may be only a fragment of its pathway.

1. trans-3-Chloro-2-propene-1-ol:NAD+ oxidoreductase (rxn14054_c), EC 1.1.1.1
   NAD + trans-3-Chloro-2-propene-1-ol <-> NADH + H+ + 3-Chloroallyl aldehyde  (cytosol)
   Genes: 47715__SBML_DOTWSBML_DOT__peg_._1058 or 47715__SBML_DOTWSBML_DOT__peg_._1580

2. cis-3-Chloro-2-propene-1-ol:NAD+ oxidoreductase (rxn14089_c), EC 1.1.1.1
   NAD + cis-3-Chloro-2-propene-1-ol <-> NADH + H+ + cis-3-Chloroallyl aldehyde  (cytosol)
   Genes: 47715__SBML_DOTWSBML_DOT__peg_._1058 or 47715__SBML_DOTWSBML_DOT__peg_._1580

3. dichloromethane chloride-lyase (adding H2O; chloride-hydrolysing; formaldehyde-forming) (rxn00428_c), EC 4.5.1.3
   H2O + Dichloromethane <-> Formaldehyde + 2 H+ + 2 Cl-  (cytosol)
   Genes: 47715__SBML_DOTWSBML_DOT__peg_._2223

Genes: 47715__SBML_DOTWSBML_DOT__peg_._1058, 47715__SBML_DOTWSBML_DOT__peg_._1580, 47715__SBML_DOTWSBML_DOT__peg_._2223